A KEGG organism pathway
Organism: Streptococcus suis SC070731 (serotype 2) (Prokaryotes > Bacteria > Bacilli > Streptococcus)
Genes are placed on KEGG's reference pathway by orthology. The organism may not use every step.

Reaction sequence 1
1. UMP <=> UDP. ATP + UMP <=> ADP + UDP (R00158, EC 2.7.4.22). Catalysed by uridylate kinase: NJAUSS_1222.
2. UDP <=> UTP. ATP + UDP <=> ADP + UTP (R00156, EC 2.7.4.6). Catalysed by nucleoside-diphosphate kinase: NJAUSS_0878.
3. UTP => CTP. ATP + UTP + Ammonia <=> ADP + Orthophosphate + CTP (R00571, EC 6.3.4.2). Catalysed by CTP synthase: NJAUSS_0317. Alternatively: ATP + UTP + L-Glutamine + H2O <=> ADP + Orthophosphate + CTP + L-Glutamate (R00573, EC 6.3.4.2). Catalysed by CTP synthase: NJAUSS_0317.
4. CTP <=> CDP. ATP + CDP <=> ADP + CTP (R00570, EC 2.7.4.6). Catalysed by nucleoside-diphosphate kinase: NJAUSS_0878.

Reaction sequence 2
1. Pantothenate => D-4'-Phosphopantothenate. ATP + Pantothenate <=> ADP + D-4'-Phosphopantothenate (R03018, EC 2.7.1.33). Catalysed by type I pantothenate kinase: NJAUSS_1013.
2. D-4'-Phosphopantothenate => (R)-4'-Phosphopantothenoyl-L-cysteine. CTP + D-4'-Phosphopantothenate + L-Cysteine <=> CMP + Diphosphate + (R)-4'-Phosphopantothenoyl-L-cysteine (R04231, EC 6.3.2.5). Catalysed by phosphopantothenate---cysteine ligase (CTP): NJAUSS_0745.
3. (R)-4'-Phosphopantothenoyl-L-cysteine => Pantetheine 4'-phosphate. (R)-4'-Phosphopantothenoyl-L-cysteine <=> Pantetheine 4'-phosphate + CO2 (R03269, EC 4.1.1.36). Catalysed by phosphopantothenoylcysteine decarboxylase: NJAUSS_0744.
4. Pantetheine 4'-phosphate => Dephospho-CoA. ATP + Pantetheine 4'-phosphate <=> Diphosphate + Dephospho-CoA (R03035, EC 2.7.7.3). Catalysed by pantetheine-phosphate adenylyltransferase: NJAUSS_1552.
5. Dephospho-CoA => CoA. ATP + Dephospho-CoA <=> ADP + CoA (R00130, EC 2.7.1.24). Catalysed by dephospho-CoA kinase: NJAUSS_1297.

Reaction sequence 3
1. IMP => N6-(1,2-Dicarboxyethyl)-AMP. GTP + IMP + L-Aspartate <=> GDP + Orthophosphate + N6-(1,2-Dicarboxyethyl)-AMP (R01135, EC 6.3.4.4). Catalysed by adenylosuccinate synthase: NJAUSS_1811.
2. N6-(1,2-Dicarboxyethyl)-AMP => AMP. N6-(1,2-Dicarboxyethyl)-AMP <=> Fumarate + AMP (R01083, EC 4.3.2.2). Catalysed by adenylosuccinate lyase: NJAUSS_0055.
3. AMP => ADP. ATP + AMP <=> 2 ADP (R00127, EC 2.7.4.3). Catalysed by adenylate kinase: NJAUSS_0101.
4. ADP => ATP. ATP + NDP <=> ADP + Nucleoside triphosphate (R00331, EC 2.7.4.6). Catalysed by nucleoside-diphosphate kinase: NJAUSS_0878.

Reaction sequence 4
1. Tetrahydrofolate => 5,10-Methylenetetrahydrofolate. 5,10-Methylenetetrahydrofolate + Glycine + H2O <=> Tetrahydrofolate + L-Serine (R00945, EC 2.1.2.1). Catalysed by glycine hydroxymethyltransferase: NJAUSS_0888.
2. 5,10-Methylenetetrahydrofolate <=> 5,10-Methenyltetrahydrofolate. 5,10-Methylenetetrahydrofolate + NADP+ <=> 5,10-Methenyltetrahydrofolate + NADPH (R01220, EC 1.5.1.5). Catalysed by methylenetetrahydrofolate dehydrogenase (NADP+) / methenyltetrahydrofolate cyclohydrolase: NJAUSS_0468.
3. 5,10-Methenyltetrahydrofolate <=> 10-Formyltetrahydrofolate. 5,10-Methenyltetrahydrofolate + H2O <=> 10-Formyltetrahydrofolate + H+ (R01655, EC 3.5.4.9). Catalysed by methylenetetrahydrofolate dehydrogenase (NADP+) / methenyltetrahydrofolate cyclohydrolase: NJAUSS_0468.
4. 10-Formyltetrahydrofolate => Tetrahydrofolate. Tetrahydrofolate + Formate + ATP <=> ADP + Orthophosphate + 10-Formyltetrahydrofolate (R00943, EC 6.3.4.3). Catalysed by formate--tetrahydrofolate ligase: NJAUSS_0746.

Reaction sequence 5
1. L-Glutamine => Carbamoyl phosphate. 2 ATP + L-Glutamine + HCO3- + H2O <=> 2 ADP + Orthophosphate + L-Glutamate + Carbamoyl phosphate (R00575, EC 6.3.5.5). Catalysed by carbamoyl-phosphate synthase large subunit: NJAUSS_0835; carbamoyl-phosphate synthase small subunit: NJAUSS_0834.
2. Carbamoyl phosphate => N-Carbamoyl-L-aspartate. Carbamoyl phosphate + L-Aspartate <=> Orthophosphate + N-Carbamoyl-L-aspartate (R01397, EC 2.1.3.2). Catalysed by aspartate carbamoyltransferase catalytic subunit: NJAUSS_0833.
3. N-Carbamoyl-L-aspartate => (S)-Dihydroorotate. (S)-Dihydroorotate + H2O <=> N-Carbamoyl-L-aspartate (R01993, EC 3.5.2.3). Catalysed by dihydroorotase: NJAUSS_0942.
4. (S)-Dihydroorotate => Orotate. (S)-Dihydroorotate + Fumarate <=> Orotate + Succinate (R01867, EC 1.3.98.1). Catalysed by dihydroorotate dehydrogenase (fumarate): NJAUSS_0246. Alternatively: (S)-Dihydroorotate + NAD+ <=> Orotate + H+ + NADH (R01869, EC 1.3.1.14). Catalysed by dihydroorotate dehydrogenase electron transfer subunit: NJAUSS_0949; dihydroorotate dehydrogenase (NAD+) catalytic subunit: NJAUSS_0948.
5. Orotate + 5-Phospho-alpha-D-ribose 1-diphosphate => Orotidine 5'-phosphate. Orotidine 5'-phosphate + Diphosphate <=> Orotate + 5-Phospho-alpha-D-ribose 1-diphosphate (R01870, EC 2.4.2.10). Catalysed by orotate phosphoribosyltransferase: NJAUSS_0945.
6. Orotidine 5'-phosphate => UMP. Orotidine 5'-phosphate <=> UMP + CO2 (R00965, EC 4.1.1.23). Catalysed by orotidine-5'-phosphate decarboxylase: NJAUSS_0947.

Reaction sequence 6 (genes listed for only part of it)
1. Malonyl-[acyl-carrier protein] => Malonyl-[acp] methyl ester. Reaction R09543. No gene is listed for this step.
2. Malonyl-[acp] methyl ester => 3-Ketoglutaryl-[acp] methyl ester. Malonyl-[acp] methyl ester + Malonyl-[acyl-carrier protein] <=> 3-Ketoglutaryl-[acp] methyl ester + CO2 + Acyl-carrier protein (R10115, EC 2.3.1.179). Catalysed by 3-oxoacyl-[acyl-carrier-protein] synthase II: NJAUSS_1661.
3. 3-Ketoglutaryl-[acp] methyl ester => 3-Hydroxyglutaryl-[acp] methyl ester. 3-Ketoglutaryl-[acp] methyl ester + NADPH + H+ <=> 3-Hydroxyglutaryl-[acp] methyl ester + NADP+ (R10116, EC 1.1.1.100). Catalysed by 3-oxoacyl-[acyl-carrier protein] reductase: NJAUSS_1465, NJAUSS_1662.
4. 3-Hydroxyglutaryl-[acp] methyl ester => Enoylglutaryl-[acp] methyl ester. 3-Hydroxyglutaryl-[acp] methyl ester <=> Enoylglutaryl-[acp] methyl ester + H2O (R10117, EC 4.2.1.59). Catalysed by 3-hydroxyacyl-[acyl-carrier-protein] dehydratase: NJAUSS_1659.
5. Enoylglutaryl-[acp] methyl ester => Glutaryl-[acp] methyl ester. Reaction R10118. No gene is listed for this step.
6. Glutaryl-[acp] methyl ester => 3-Ketopimeloyl-[acp] methyl ester. Glutaryl-[acp] methyl ester + Malonyl-[acyl-carrier protein] <=> 3-Ketopimeloyl-[acp] methyl ester + CO2 + Acyl-carrier protein (R10119, EC 2.3.1.179). Catalysed by 3-oxoacyl-[acyl-carrier-protein] synthase II: NJAUSS_1661.
7. 3-Ketopimeloyl-[acp] methyl ester => 3-Hydroxypimeloyl-[acp] methyl ester. 3-Ketopimeloyl-[acp] methyl ester + NADPH + H+ <=> 3-Hydroxypimeloyl-[acp] methyl ester + NADP+ (R10120, EC 1.1.1.100). Catalysed by 3-oxoacyl-[acyl-carrier protein] reductase: NJAUSS_1465, NJAUSS_1662.
8. 3-Hydroxypimeloyl-[acp] methyl ester => Enoylpimeloyl-[acp] methyl ester. 3-Hydroxypimeloyl-[acp] methyl ester <=> Enoylpimeloyl-[acp] methyl ester + H2O (R10121, EC 4.2.1.59). Catalysed by 3-hydroxyacyl-[acyl-carrier-protein] dehydratase: NJAUSS_1659.
9. Enoylpimeloyl-[acp] methyl ester => Pimeloyl-[acyl-carrier protein] methyl ester. Reaction R10122. No gene is listed for this step.
10. Pimeloyl-[acyl-carrier protein] methyl ester => Pimeloyl-[acyl-carrier protein]. Reaction R09725. No gene is listed for this step.

Further reactions
- L-Glutamate => L-Glutamyl-tRNA(Glu). tRNA(Glu) + L-Glutamate + ATP <=> L-Glutamyl-tRNA(Glu) + Diphosphate + AMP (R05578, EC 6.1.1.24). Catalysed by nondiscriminating glutamyl-tRNA synthetase: NJAUSS_1869.
- 5-Amino-6-(5'-phospho-D-ribitylamino)uracil => 5-Amino-6-(1-D-ribitylamino)uracil. 5-Amino-6-(5'-phospho-D-ribitylamino)uracil + H2O <=> 5-Amino-6-(1-D-ribitylamino)uracil + Orthophosphate (R07280, EC 3.1.3.104). Catalysed by 5-amino-6-(5-phospho-D-ribitylamino)uracil phosphatase: NJAUSS_1641.
- Riboflavin => FMN. ATP + Riboflavin <=> ADP + FMN (R00549, EC 2.7.1.26). Catalysed by riboflavin kinase / FMN adenylyltransferase: NJAUSS_1032.
- FMN => FAD. ATP + FMN <=> Diphosphate + FAD (R00161, EC 2.7.7.2). Catalysed by riboflavin kinase / FMN adenylyltransferase: NJAUSS_1032.
- Adenylyl-[sulfur-carrier protein] => Thiocarboxy-[sulfur-carrier protein]. [Enzyme]-S-sulfanylcysteine + Adenylyl-[sulfur-carrier protein] + Reduced acceptor <=> AMP + Thiocarboxy-[sulfur-carrier protein] + [Enzyme]-cysteine + Acceptor (R07461, EC 2.8.1.4). Catalysed by tRNA uracil 4-sulfurtransferase: NJAUSS_0822.
- 4-Amino-2-methyl-5-(phosphooxymethyl)pyrimidine => 4-Amino-5-hydroxymethyl-2-methylpyrimidine diphosphate. ATP + 4-Amino-2-methyl-5-(phosphooxymethyl)pyrimidine <=> ADP + 4-Amino-5-hydroxymethyl-2-methylpyrimidine diphosphate (R04509, EC 2.7.4.7). Catalysed by hydroxymethylpyrimidine/phosphomethylpyrimidine kinase: NJAUSS_0784.
- 4-Amino-5-hydroxymethyl-2-methylpyrimidine diphosphate + 2-(2-Carboxy-4-methylthiazol-5-yl)ethyl phosphate => Thiamin monophosphate. 4-Amino-5-hydroxymethyl-2-methylpyrimidine diphosphate + 2-(2-Carboxy-4-methylthiazol-5-yl)ethyl phosphate <=> Thiamin monophosphate + Diphosphate + CO2 (R10712, EC 2.5.1.3). Catalysed by thiamine-phosphate pyrophosphorylase: NJAUSS_0786.
- 1,4-Dihydroxy-2-naphthoate + all-trans-Polyprenyl diphosphate => Demethylmenaquinol. all-trans-Polyprenyl diphosphate + 1,4-Dihydroxy-2-naphthoate <=> Demethylmenaquinol + Diphosphate + CO2 (R10757, EC 2.5.1.74). Catalysed by 1,4-dihydroxy-2-naphthoate polyprenyltransferase: NJAUSS_1618.
- 2,5-Diamino-6-(5-phospho-D-ribosylamino)pyrimidin-4(3H)-one => 2,5-Diamino-6-(5-phospho-D-ribitylamino)pyrimidin-4(3H)-one. 2,5-Diamino-6-(5-phospho-D-ribosylamino)pyrimidin-4(3H)-one + NADH + H+ <=> 2,5-Diamino-6-(5-phospho-D-ribitylamino)pyrimidin-4(3H)-one + NAD+ (R09375, EC 1.1.1.302). Catalysed by 2,5-diamino-6-(ribosylamino)-4(3H)-pyrimidinone 5'-phosphate reductase: NJAUSS_0664.
- 2,5-Diamino-6-(5-phospho-D-ribosylamino)pyrimidin-4(3H)-one => 2,5-Diamino-6-(5-phospho-D-ribitylamino)pyrimidin-4(3H)-one. 2,5-Diamino-6-(5-phospho-D-ribosylamino)pyrimidin-4(3H)-one + NADPH + H+ <=> 2,5-Diamino-6-(5-phospho-D-ribitylamino)pyrimidin-4(3H)-one + NADP+ (R09376, EC 1.1.1.302). Catalysed by 2,5-diamino-6-(ribosylamino)-4(3H)-pyrimidinone 5'-phosphate reductase: NJAUSS_0664.
- Nicotinate D-ribonucleotide => Deamino-NAD+. ATP + Nicotinate D-ribonucleotide <=> Diphosphate + Deamino-NAD+ (R03005, EC 2.7.7.18). Catalysed by nicotinate-nucleotide adenylyltransferase: NJAUSS_0350.
- Deamino-NAD+ => NAD+. ATP + Deamino-NAD+ + Ammonia <=> AMP + Diphosphate + NAD+ (R00189, EC 6.3.1.5). Catalysed by NAD+ synthase: NJAUSS_1547.
- D-Fructose 6-phosphate => D-Mannose 6-phosphate. D-Mannose 6-phosphate <=> D-Fructose 6-phosphate (R00772, EC 5.3.1.8). Catalysed by mannose-6-phosphate isomerase: NJAUSS_1484.
- 7,8-Dihydroneopterin => 6-(Hydroxymethyl)-7,8-dihydropterin. 7,8-Dihydroneopterin <=> Glycolaldehyde + 6-(Hydroxymethyl)-7,8-dihydropterin (R03504, EC 4.1.2.25). Catalysed by 7,8-dihydroneopterin aldolase/epimerase/oxygenase: NJAUSS_1060.
- 6-(Hydroxymethyl)-7,8-dihydropterin => Dihydropteroate. 6-(Hydroxymethyl)-7,8-dihydropterin + 4-Aminobenzoate <=> Dihydropteroate + H2O (R03066, EC 2.5.1.15). Catalysed by dihydropteroate synthase: NJAUSS_1061.
- 6-Hydroxymethyl-7,8-dihydropterin diphosphate => Dihydropteroate. 6-Hydroxymethyl-7,8-dihydropterin diphosphate + 4-Aminobenzoate <=> Diphosphate + Dihydropteroate (R03067, EC 2.5.1.15). Catalysed by dihydropteroate synthase: NJAUSS_1061.
- Dihydropteroate => Dihydrofolate. ATP + Dihydropteroate + L-Glutamate <=> ADP + Orthophosphate + Dihydrofolate (R02237, EC 6.3.2.12, 6.3.2.17). Catalysed by dihydrofolate synthase / folylpolyglutamate synthase: NJAUSS_0068, NJAUSS_0155.
- Dihydrofolate <=> Tetrahydrofolate. Tetrahydrofolate + NAD+ <=> Dihydrofolate + NADH + H+ (R00936, EC 1.5.1.3). Catalysed by dihydrofolate reductase: NJAUSS_0875.
- Dihydrofolate <=> Tetrahydrofolate. Tetrahydrofolate + NADP+ <=> Dihydrofolate + NADPH + H+ (R00939, EC 1.5.1.3). Catalysed by dihydrofolate reductase: NJAUSS_0875.
- D-Glucose 1-phosphate => UDP-glucose. UTP + D-Glucose 1-phosphate <=> Diphosphate + UDP-glucose (R00289, EC 2.7.7.9). Catalysed by UTP--glucose-1-phosphate uridylyltransferase: NJAUSS_1882.
- beta-D-Glucuronoside => D-Glucuronate. H2O + beta-D-Glucuronoside <=> D-Glucuronate + Alcohol (R01478, EC 3.2.1.31). Catalysed by beta-glucuronidase: NJAUSS_1079.
- 2-Oxo-3-hydroxy-4-phosphobutanoate <=> O-Phospho-4-hydroxy-L-threonine. O-Phospho-4-hydroxy-L-threonine + 2-Oxoglutarate <=> 2-Oxo-3-hydroxy-4-phosphobutanoate + L-Glutamate (R05085, EC 2.6.1.52). Catalysed by phosphoserine aminotransferase: NJAUSS_0724.
- 2-Dehydropantoate => (R)-Pantoate. (R)-Pantoate + NADP+ <=> 2-Dehydropantoate + NADPH + H+ (R02472, EC 1.1.1.169). Catalysed by 2-dehydropantoate 2-reductase: NJAUSS_1219.
- Thiamine => Thiamin diphosphate. ATP + Thiamine <=> AMP + Thiamin diphosphate (R00619, EC 2.7.6.2). Catalysed by thiamine pyrophosphokinase: NJAUSS_1838.
- L-Valine <=> 3-Methyl-2-oxobutanoic acid. L-Valine + 2-Oxoglutarate <=> 3-Methyl-2-oxobutanoic acid + L-Glutamate (R01214, EC 2.6.1.42). Catalysed by branched-chain amino acid aminotransferase: NJAUSS_0814.
- Dihydrolipoylprotein => Enzyme N6-(dihydrolipoyl)lysine. Dihydrolipoylprotein + Lipoyl-carrier protein E2 <=> Glycine cleavage system H + Enzyme N6-(dihydrolipoyl)lysine (R12432, EC 2.3.1.204). Catalysed by lipoyl-[GcvH]:protein N-lipoyltransferase: NJAUSS_0290.
- L-Glutamate => gamma-L-Glutamyl-L-cysteine. ATP + L-Glutamate + L-Cysteine <=> ADP + Orthophosphate + gamma-L-Glutamyl-L-cysteine (R00894, EC 6.3.2.2). Catalysed by glutamate---cysteine ligase: NJAUSS_1812.
- Phylloquinone => Phylloquinol. Phylloquinone + NADH + H+ <=> Phylloquinol + NAD+ (R03816, EC 1.6.5.2). Catalysed by NAD(P)H dehydrogenase (quinone): NJAUSS_1498.
- GTP => 7,8-Dihydroneopterin 3'-triphosphate. GTP + H2O <=> 7,8-Dihydroneopterin 3'-triphosphate + Formate (R00424, EC 3.5.4.16). Catalysed by GTP cyclohydrolase IA: NJAUSS_1062.
- 4-Methyl-5-(2-phosphooxyethyl)thiazole + 4-Amino-5-hydroxymethyl-2-methylpyrimidine diphosphate => Thiamin monophosphate. 4-Amino-5-hydroxymethyl-2-methylpyrimidine diphosphate + 4-Methyl-5-(2-phosphooxyethyl)thiazole <=> Diphosphate + Thiamin monophosphate (R03223, EC 2.5.1.3). Catalysed by thiamine-phosphate pyrophosphorylase: NJAUSS_0786.
- Menaquinone => Menaquinol. Menaquinone + H+ + NADH <=> Menaquinol + NAD+ (R02964, EC 1.6.5.2). Catalysed by NAD(P)H dehydrogenase (quinone): NJAUSS_1498.
- NAD+ => NADP+. ATP + NAD+ <=> ADP + NADP+ (R00104, EC 2.7.1.23). Catalysed by NAD+ kinase: NJAUSS_0991.
- Dihydrofolate <=> Folate. Dihydrofolate + NAD+ <=> Folate + NADH + H+ (R02235, EC 1.5.1.3). Catalysed by dihydrofolate reductase: NJAUSS_0875.
- Folate => Tetrahydrofolate. Tetrahydrofolate + 2 NAD+ <=> Folate + 2 NADH + 2 H+ (R00937, EC 1.5.1.3). Catalysed by dihydrofolate reductase: NJAUSS_0875.
- Tetrahydrofolate <=> THF-L-glutamate. ATP + Tetrahydrofolate + L-Glutamate <=> ADP + Orthophosphate + THF-L-glutamate (R00942, EC 6.3.2.17). Catalysed by dihydrofolate synthase / folylpolyglutamate synthase: NJAUSS_0068, NJAUSS_0155.
- Folate => Tetrahydrofolate. Tetrahydrofolate + 2 NADP+ <=> Folate + 2 NADPH + 2 H+ (R00940, EC 1.5.1.3). Catalysed by dihydrofolate reductase: NJAUSS_0875.
- Dihydrofolate <=> Folate. Dihydrofolate + NADP+ <=> Folate + NADPH + H+ (R02236, EC 1.5.1.3). Catalysed by dihydrofolate reductase: NJAUSS_0875.
- 4-Amino-5-hydroxymethyl-2-methylpyrimidine => 4-Amino-2-methyl-5-(phosphooxymethyl)pyrimidine. ATP + 4-Amino-5-hydroxymethyl-2-methylpyrimidine <=> ADP + 4-Amino-2-methyl-5-(phosphooxymethyl)pyrimidine (R03471, EC 2.7.1.49). Catalysed by hydroxymethylpyrimidine/phosphomethylpyrimidine kinase: NJAUSS_0784.
- 5-(2-Hydroxyethyl)-4-methylthiazole => 4-Methyl-5-(2-phosphooxyethyl)thiazole. ATP + 5-(2-Hydroxyethyl)-4-methylthiazole <=> ADP + 4-Methyl-5-(2-phosphooxyethyl)thiazole (R04448, EC 2.7.1.50). Catalysed by hydroxyethylthiazole kinase: NJAUSS_0785.
- Enzyme N6-(dihydrolipoyl)lysine <=> Enzyme N6-(lipoyl)lysine. Enzyme N6-(dihydrolipoyl)lysine + NAD+ <=> Enzyme N6-(lipoyl)lysine + NADH + H+ (R07618, EC 1.8.1.4). Catalysed by dihydrolipoyl dehydrogenase: NJAUSS_1693.
- Pyridoxal <=> Pyridoxal phosphate. ATP + Pyridoxal <=> ADP + Pyridoxal phosphate (R00174, EC 2.7.1.35). Catalysed by pyridoxine kinase: NJAUSS_0299, NJAUSS_1459.
- L-Methionine => S-Adenosyl-L-methionine. Orthophosphate + Diphosphate + S-Adenosyl-L-methionine <=> ATP + L-Methionine + H2O (R00177, EC 2.5.1.6). Catalysed by S-adenosylmethionine synthetase: NJAUSS_0635, NJAUSS_1499.
- Nicotinate => Nicotinate D-ribonucleotide. Nicotinate D-ribonucleotide + Diphosphate + ADP + Orthophosphate <=> Nicotinate + 5-Phospho-alpha-D-ribose 1-diphosphate + ATP + H2O + H+ (R01724, EC 6.3.4.21). Catalysed by nicotinate phosphoribosyltransferase: NJAUSS_1546.
- Pyridoxine <=> Pyridoxine phosphate. ATP + Pyridoxine <=> ADP + Pyridoxine phosphate (R01909, EC 2.7.1.35). Catalysed by pyridoxine kinase: NJAUSS_0299, NJAUSS_1459.
- L-Cysteine => [Enzyme]-S-sulfanylcysteine. [Enzyme]-cysteine + L-Cysteine <=> [Enzyme]-S-sulfanylcysteine + L-Alanine (R07460, EC 2.8.1.7). Catalysed by cysteine desulfurase: NJAUSS_0821, NJAUSS_0995.
- Octanoic acid => [Lipoyl-carrier protein E2]-N6-octanoyl-L-lysine. ATP + Octanoic acid + Lipoyl-carrier protein E2 <=> [Lipoyl-carrier protein E2]-N6-octanoyl-L-lysine + AMP + Diphosphate (R12429, EC 6.3.1.20). Catalysed by lipoate---protein ligase: NJAUSS_1691.
- 7,8-Dihydrobiopterin => Tetrahydrobiopterin. Tetrahydrobiopterin + NADP+ <=> 7,8-Dihydrobiopterin + NADPH + H+ (R11765, EC 1.5.1.3). Catalysed by dihydrofolate reductase: NJAUSS_0875.
- THF-polyglutamate <=> THF-polyglutamate. ATP + THF-polyglutamate(n) + L-Glutamate <=> ADP + Orthophosphate + THF-polyglutamate(n+1) (R04241, EC 6.3.2.17). Catalysed by dihydrofolate synthase / folylpolyglutamate synthase: NJAUSS_0068, NJAUSS_0155.

Other genes on the map
- NJAUSS_1059: 2-amino-4-hydroxy-6-hydroxymethylpteridine pyrophosphokinase [K00950; EC 2.7.6.3]

The pathway described above: Biosynthesis of cofactors - Streptococcus suis SC070731 (serotype 2)
KEGG pathway ssus01240
Class: Pathway map

Modules complete in this genome
- Adenine ribonucleotide biosynthesis, IMP => ADP,ATP (M00049)
- Pyrimidine ribonucleotide biosynthesis, UMP => UDP/UTP,CDP/CTP (M00052)
- C1-unit interconversion, prokaryotes (M00140)
- Coenzyme A biosynthesis, pantothenate => CoA (M00120)
